De Novo Triacylglycerol Biosynthesis TG(i-24:0/16:0/a-13:0) (SMP0108056, PW109097)

Organism: Rattus norvegicus
Category: Metabolic

Summary:
A triglyceride (TG, triacylglycerol, TAG, or triacylglyceride) is an ester derived from glycerol and three fatty acids. Triglycerides are the main constituents of body fat in humans and other animals, as well as vegetable fat. They are also present in the blood to enable the bidirectional transference of adipose fat and blood glucose from the liver, and are a major component of human skin oils (Wikipedia). De novo biosynthesis of triglycerides is also known as the phosphatidic acid pathway, and it is mainly associated with the liver and adipose tissue. All membrane-localized enzymes are coloured dark green in the image. First, dihydroxyacetone phosphate (or glycerone phosphate) from glycolysis is used by the cytosolic enzyme glycerol-3-phosphate dehydrogenase [NAD(+)] to synthesize sn-glycerol 3-phosphate. Second, the mitochondrial outer membrane enzyme glycerol-3-phosphate acyltransferase esterifies an acyl-group to the sn-1 position of sn-glycerol 3-phosphate to form 1-acyl-sn-glycerol 3-phosphate (lysophosphatidic acid or LPA). The next three steps are localized to the endoplasmic reticulum membrane. The enzyme 1-acyl-sn-glycerol-3-phosphate acyltransferase converts LPA into phosphatidic acid (1,2-diacyl-sn-glycerol 3-phosphate) by esterifying an acyl-group to the sn-2 position of the glycerol backbone. Next, magnesium-dependent phosphatidate phosphatase catalyzes the conversion of phosphatidic acid into diacylglycerol. Last, the enzyme diacylglycerol O-acyltransferase synthesizes triacylglycerol from diacylglycerol and a fatty acyl-CoA.

Steps:
1. NADH + Dihydroxyacetone phosphate + Hydrogen Ion => NAD + Glycerol 3-phosphate; enzyme: Glycerol-3-phosphate dehydrogenase [NAD(+)], cytoplasmic (Gpd1l)
2. Isotetracosanoyl-CoA + Glycerol 3-phosphate => Coenzyme A + LPA(i-24:0/0:0); enzyme: Glycerol-3-phosphate acyltransferase 2, mitochondrial (Gpat2)
3. Transport: LPA(i-24:0/0:0) [Mitochondrial Outer Membrane] => LPA(i-24:0/0:0) [Endoplasmic Reticulum Membrane]
4. Palmityl-CoA + LPA(i-24:0/0:0) => Coenzyme A + PA(i-24:0/16:0); enzyme: 1-acylglycerol-3-phosphate O-acyltransferase 1
5. PA(i-24:0/16:0) + Water => DG(i-24:0/16:0/0:0) + Phosphate; enzyme: Lipin 2
6. Anteisotridecanoyl-CoA + DG(i-24:0/16:0/0:0) => Coenzyme A + TG(i-24:0/16:0/a-13:0); enzyme: Diacylglycerol O-acyltransferase (Dgat1)

Linked pathways:
Glycolysis via Dihydroxyacetone phosphate

Proteins:
Glycerol-3-phosphate dehydrogenase [NAD(+)] (Gpd1l, D3ZAP9); Glycerol-3-phosphate acyltransferase 2, mitochondrial (Gpat2, D3ZI76); 1-acylglycerol-3-phosphate O-acyltransferase 1; Lipin 2; Diacylglycerol O-acyltransferase 1 (Dgat1, Q9ERM3)

Metabolites:
Anteisotridecanoyl-CoA; Coenzyme A; DG(i-24:0/16:0/0:0); Dihydroxyacetone phosphate; Glycerol 3-phosphate; Hydrogen Ion; Isotetracosanoyl-CoA; LPA(i-24:0/0:0); NAD; NADH; PA(i-24:0/16:0); Palmityl-CoA; Phosphate; TG(i-24:0/16:0/a-13:0); Water